Pathway: Microbial metabolism in diverse environments - Mycobacterium tuberculosis RGTB423 (part 2 of 2)
KEGG pathway mti01120
Organism: Mycobacterium tuberculosis RGTB423 (Prokaryotes > Bacteria > Actinomycetota > Mycobacterium)
Derived from the reference map by orthology, which does not show that the pathway is active here.
Only part of this genome's gene assignments is listed here.

Further reactions:
Precorrin 2 <=> Sirohydrochlorin. Precorrin 2 + NAD+ <=> Sirohydrochlorin + NADH + H+ (R03947, EC 1.3.1.76). Catalysed by uroporphyrin-III C-methyltransferase / precorrin-2 dehydrogenase / sirohydrochlorin ferrochelatase: MRGA423_17630.
Isocitrate <=> Glyoxylate. Isocitrate <=> Succinate + Glyoxylate (R00479, EC 4.1.3.1). Catalysed by isocitrate/methylisocitrate lyase: MRGA423_02950, MRGA423_11930.
3-Phospho-D-glycerate <=> 3-Phosphonooxypyruvate. 3-Phospho-D-glycerate + NAD+ <=> 3-Phosphonooxypyruvate + NADH + H+ (R01513, EC 1.1.1.95). Catalysed by D-3-phosphoglycerate dehydrogenase / 2-oxoglutarate reductase: MRGA423_04525.
D-Ribose 5-phosphate <=> 5-Phospho-alpha-D-ribose 1-diphosphate. ATP + D-Ribose 5-phosphate <=> AMP + 5-Phospho-alpha-D-ribose 1-diphosphate (R01049, EC 2.7.6.1). Catalysed by ribose-phosphate pyrophosphokinase: MRGA423_06330.
L-Serine <=> O-Acetyl-L-serine. L-Serine + Acetyl-CoA <=> O-Acetyl-L-serine + CoA (R00586, EC 2.3.1.30). Catalysed by serine O-acetyltransferase: MRGA423_14530.
Hydrogen sulfide + O-Acetyl-L-serine <=> Acetate + L-Cysteine. O-Acetyl-L-serine + Hydrogen sulfide <=> L-Cysteine + Acetate (R00897, EC 2.5.1.47). Catalysed by cysteine synthase: MRGA423_14525, MRGA423_23230.
L-Serine <=> 5,10-Methylenetetrahydromethanopterin. L-Serine + 5,6,7,8-Tetrahydromethanopterin <=> 5,10-Methylenetetrahydromethanopterin + Glycine + H2O (R09099, EC 2.1.2.1). Catalysed by glycine hydroxymethyltransferase: glyA.
2-Phospho-D-glycerate <=> 3-Phospho-D-glycerate (R01518, EC 5.4.2.11). Catalysed by 2,3-bisphosphoglycerate-dependent phosphoglycerate mutase: gpmA (MRGA423_03070).
alpha-D-Glucose 6-phosphate <=> beta-D-Fructose 6-phosphate (R02740, EC 5.3.1.9). Catalysed by glucose-6-phosphate isomerase: pgi.
L-Aspartate 4-semialdehyde <=> (2S,4S)-4-Hydroxy-2,3,4,5-tetrahydrodipicolinate. L-Aspartate 4-semialdehyde + Pyruvate <=> (2S,4S)-4-Hydroxy-2,3,4,5-tetrahydrodipicolinate + H2O (R10147, EC 4.3.3.7). Catalysed by 4-hydroxy-tetrahydrodipicolinate synthase: MRGA423_17095.
3-Hydroxypimeloyl-CoA <=> 3-Oxopimeloyl-CoA. 3-Hydroxypimeloyl-CoA + NAD+ <=> 3-Oxopimeloyl-CoA + NADH + H+ (R05305, EC 1.1.1.35). Catalysed by 3-hydroxyacyl-CoA dehydrogenase / enoyl-CoA hydratase / 3-hydroxybutyryl-CoA epimerase: MRGA423_05390.
3-Oxopimeloyl-CoA <=> Glutaryl-CoA. 3-Oxopimeloyl-CoA + CoA <=> Glutaryl-CoA + Acetyl-CoA (R05586, EC 2.3.1.16). Catalysed by acetyl-CoA acyltransferase: MRGA423_22415, MRGA423_22475, MRGA423_17300.
Urea <=> HCO3- + Ammonia. Urea + 2 H2O <=> HCO3- + 2 Ammonia (R13420, EC 3.5.1.5). Catalysed by urease subunit alpha: ureC (MRGA423_11560); urease subunit beta: ureB (MRGA423_11555); urease subunit gamma: ureA (MRGA423_11550).
Ammonia <=> L-Glutamine. ATP + L-Glutamate + Ammonia <=> ADP + Orthophosphate + L-Glutamine (R00253, EC 6.3.1.2). Catalysed by glutamine synthetase: MRGA423_11725, MRGA423_13810.
Acrylic acid <=> Acrylamide. Acrylic acid + Ammonia <=> Acrylamide + H2O (R05551, EC 3.5.1.4). Catalysed by amidase: MRGA423_07885, MRGA423_17890, MRGA423_21265.
3'-Phosphoadenylyl sulfate <=> Adenylyl sulfate. 3'-Phosphoadenylyl sulfate + H2O <=> Adenylyl sulfate + Orthophosphate (R00508, EC 3.1.3.7). Catalysed by 3'(2'), 5'-bisphosphate nucleotidase: MRGA423_13245; bifunctional oligoribonuclease and PAP phosphatase NrnA: MRGA423_17580.
Methanethiol <=> Dimethyl sulfide. S-Adenosyl-L-methionine + Methanethiol <=> S-Adenosyl-L-homocysteine + Dimethyl sulfide (R11546, EC 2.1.1.334). Catalysed by methanethiol S-methyltransferase: MRGA423_20295.
Thiosulfate <=> Sulfite. Thiosulfate + Cyanide ion <=> Sulfite + Thiocyanate (R01931, EC 2.8.1.1). Catalysed by thiosulfate/3-mercaptopyruvate sulfurtransferase: MRGA423_14235, MRGA423_19435, MRGA423_20585.
D-Glucose 1-phosphate <=> UDP-glucose. UTP + D-Glucose 1-phosphate <=> Diphosphate + UDP-glucose (R00289, EC 2.7.7.9). Catalysed by UTP--glucose-1-phosphate uridylyltransferase: MRGA423_06195.
UDP-glucose <=> UDP-glucuronate. UDP-glucose + H2O + 2 NAD+ <=> UDP-glucuronate + 2 NADH + 2 H+ (R00286, EC 1.1.1.22). Catalysed by UDPglucose 6-dehydrogenase: MRGA423_02045.
O-Phospho-L-serine <=> L-Serine. O-Phospho-L-serine + H2O <=> L-Serine + Orthophosphate (R00582, EC 3.1.3.3). Catalysed by phosphoserine phosphatase: MRGA423_18925.
Ethanol <=> Acetaldehyde. Ethanol + NAD+ <=> Acetaldehyde + NADH + H+ (R00754, EC 1.1.1.1). Catalysed by alcohol dehydrogenase: MRGA423_09590; alcohol dehydrogenase, propanol-preferring: MRGA423_11625.
D-Fructose 1-phosphate <=> Glycerone phosphate. D-Fructose 1-phosphate <=> Glycerone phosphate + D-Glyceraldehyde (R02568, EC 4.1.2.13). Catalysed by fructose-bisphosphate aldolase, class II: MRGA423_02275.
beta-D-Glucose <=> beta-D-Glucose 6-phosphate. ATP + beta-D-Glucose <=> ADP + beta-D-Glucose 6-phosphate (R01600, EC 2.7.1.2). Catalysed by glucokinase: MRGA423_04050.
alpha-D-Glucose <=> alpha-D-Glucose 6-phosphate. ATP + alpha-D-Glucose <=> ADP + alpha-D-Glucose 6-phosphate (R01786, EC 2.7.1.2). Catalysed by glucokinase: MRGA423_04050.
D-Glucose 1-phosphate <=> alpha-D-Glucose 6-phosphate (R00959, EC 5.4.2.2). Catalysed by phosphoglucomutase: MRGA423_19110.
Butanal <=> Butanoyl-CoA. Butanal + CoA + NAD+ <=> Butanoyl-CoA + NADH + H+ (R01172, EC 1.2.1.10). Catalysed by acetaldehyde dehydrogenase: MRGA423_22335.
Benzoyl phosphate <=> Benzoate. Benzoyl phosphate + H2O <=> Benzoate + Orthophosphate (R01421, EC 3.6.1.7). Catalysed by acylphosphatase: MRGA423_18100.
Cholest-4-en-3-one <=> Delta4-Dafachronic acid. Cholest-4-en-3-one + 6 Reduced ferredoxin + 6 H+ + 3 Oxygen <=> Delta4-Dafachronic acid + 6 Oxidized ferredoxin + 4 H2O (R11357, EC 1.14.15.29). Catalysed by cholest-4-en-3-one 26-monooxygenase: MRGA423_22410.
Cholest-4-en-3-one <=> (25R)-3-Oxocholest-4-en-26-oate. Cholest-4-en-3-one + 6 Reduced [2Fe-2S] ferredoxin + 3 Oxygen <=> (25R)-3-Oxocholest-4-en-26-oate + 6 Oxidized [2Fe-2S] ferredoxin + 4 H2O (R11361, EC 1.14.15.28). Catalysed by cholest-4-en-3-one 26-monooxygenase: MRGA423_22200.
Pyridoxamine <=> Pyridoxal. Pyridoxamine + H2O + Oxygen <=> Pyridoxal + Ammonia + Hydrogen peroxide (R01710, EC 1.4.3.5). Catalysed by pyridoxamine 5'-phosphate oxidase: MRGA423_16315.
Pyridoxine <=> Pyridoxal. Pyridoxine + Oxygen <=> Pyridoxal + Hydrogen peroxide (R01711, EC 1.4.3.5). Catalysed by pyridoxamine 5'-phosphate oxidase: MRGA423_16315.
L-Homoserine <=> O-Phospho-L-homoserine. ATP + L-Homoserine <=> ADP + O-Phospho-L-homoserine (R01771, EC 2.7.1.39). Catalysed by homoserine kinase: MRGA423_08115.
L-Homoserine <=> L-Aspartate 4-semialdehyde. L-Homoserine + NAD+ <=> L-Aspartate 4-semialdehyde + NADH + H+ (R01773, EC 1.1.1.3). Catalysed by homoserine dehydrogenase: MRGA423_08095.
L-Homoserine <=> L-Aspartate 4-semialdehyde. L-Homoserine + NADP+ <=> L-Aspartate 4-semialdehyde + NADPH + H+ (R01775, EC 1.1.1.3). Catalysed by homoserine dehydrogenase: MRGA423_08095.
L-Homoserine <=> O-Succinyl-L-homoserine. Succinyl-CoA + L-Homoserine <=> CoA + O-Succinyl-L-homoserine (R01777, EC 2.3.1.46). Catalysed by homoserine O-acetyltransferase/O-succinyltransferase: metX (MRGA423_20980).
3-Hydroxy-9,10-secoandrosta-1,3,5(10)-triene-9,17-dione <=> 3,4-Dihydroxy-9,10-secoandrosta-1,3,5(10)-triene-9,17-dione. 3-Hydroxy-9,10-secoandrosta-1,3,5(10)-triene-9,17-dione + Reduced FMN + Oxygen <=> 3,4-Dihydroxy-9,10-secoandrosta-1,3,5(10)-triene-9,17-dione + FMN + H2O (R09819, EC 1.14.14.12). Catalysed by 3-hydroxy-9,10-secoandrosta-1,3,5(10)-triene-9,17-dione monooxygenase: MRGA423_22560.
3,4-Dihydroxy-9,10-secoandrosta-1,3,5(10)-triene-9,17-dione <=> 3-Hydroxy-5,9,17-trioxo-4,5:9,10-disecoandrosta-1(10),2-dien-4-oate. 3,4-Dihydroxy-9,10-secoandrosta-1,3,5(10)-triene-9,17-dione + Oxygen <=> 3-Hydroxy-5,9,17-trioxo-4,5:9,10-disecoandrosta-1(10),2-dien-4-oate (R04597, EC 1.13.11.25). Catalysed by 3,4-dihydroxy-9,10-secoandrosta-1,3,5(10)-triene-9,17-dione 4,5-dioxygenase: MRGA423_22550.
Links 3-Hydroxy-5,9,17-trioxo-4,5:9,10-disecoandrosta-1(10),2-dien-4-oate and 3-[(3aS,4S,7aS)-7a-Methyl-1,5-dioxo-octahydro-1H-inden-4-yl]propanoate. 3-Hydroxy-5,9,17-trioxo-4,5:9,10-disecoandrosta-1(10),2-dien-4-oate + H2O <=> 3-[(3aS,4S,7aS)-7a-Methyl-1,5-dioxo-octahydro-1H-inden-4-yl]propanoate + (2Z,4Z)-2-Hydroxyhexa-2,4-dienoate (R09883, EC 3.7.1.17). Catalysed by 4,5:9,10-diseco-3-hydroxy-5,9,17-trioxoandrosta-1(10),2-diene-4-oate hydrolase: MRGA423_22555.
3-[(3aS,4S,7aS)-7a-Methyl-1,5-dioxo-octahydro-1H-inden-4-yl]propanoate <=> 3-[(3aS,4S,7aS)-7a-Methyl-1,5-dioxo-octahydro-1H-inden-4-yl]propanoyl-CoA. ATP + 3-[(3aS,4S,7aS)-7a-Methyl-1,5-dioxo-octahydro-1H-inden-4-yl]propanoate + CoA <=> AMP + Diphosphate + 3-[(3aS,4S,7aS)-7a-Methyl-1,5-dioxo-octahydro-1H-inden-4-yl]propanoyl-CoA (R10769, EC 6.2.1.41). Catalysed by HIP---CoA ligase: MRGA423_22505.
N-Succinyl-LL-2,6-diaminoheptanedioate <=> LL-2,6-Diaminoheptanedioate. N-Succinyl-LL-2,6-diaminoheptanedioate + H2O <=> Succinate + LL-2,6-Diaminoheptanedioate (R02734, EC 3.5.1.18). Catalysed by succinyl-diaminopimelate desuccinylase: MRGA423_07500.
LL-2,6-Diaminoheptanedioate <=> meso-2,6-Diaminoheptanedioate (R02735, EC 5.1.1.7). Catalysed by diaminopimelate epimerase: dapF (MRGA423_16935).
L-Fuculose 1-phosphate <=> (S)-Lactaldehyde + Glycerone phosphate. L-Fuculose 1-phosphate <=> Glycerone phosphate + (S)-Lactaldehyde (R02262, EC 4.1.2.17). Catalysed by L-fuculose-phosphate aldolase: MRGA423_04520.
2-Carboxy-2,5-dihydro-5-oxofuran-2-acetate <=> 2-Oxo-2,3-dihydrofuran-5-acetate. 2-Carboxy-2,5-dihydro-5-oxofuran-2-acetate <=> 2-Oxo-2,3-dihydrofuran-5-acetate + CO2 (R03470, EC 4.1.1.44). Catalysed by 4-carboxymuconolactone decarboxylase: MRGA423_04810.
D-Allose 6-phosphate <=> D-Allulose 6-phosphate (R09030, EC 5.3.1.6). Catalysed by ribose 5-phosphate isomerase B: MRGA423_15375.
7-Methyl-3-oxo-6-octenoyl-CoA <=> 5-Methylhex-4-enoyl-CoA + Acetyl-CoA. 7-Methyl-3-oxo-6-octenoyl-CoA + CoA <=> 5-Methylhex-4-enoyl-CoA + Acetyl-CoA (R08091, EC 2.3.1.16). Catalysed by acetyl-CoA acyltransferase: MRGA423_22415, MRGA423_22475, MRGA423_17300.
(2E)-5-Methylhexa-2,4-dienoyl-CoA <=> 3-Hydroxy-5-methylhex-4-enoyl-CoA. (2E)-5-Methylhexa-2,4-dienoyl-CoA + H2O <=> 3-Hydroxy-5-methylhex-4-enoyl-CoA (R08093, EC 4.2.1.17). Catalysed by enoyl-CoA hydratase: MRGA423_09230, MRGA423_15515; 3-hydroxyacyl-CoA dehydrogenase / enoyl-CoA hydratase / 3-hydroxybutyryl-CoA epimerase: MRGA423_05390.
3-Hydroxy-5-methylhex-4-enoyl-CoA <=> 5-Methyl-3-oxo-4-hexenoyl-CoA. 3-Hydroxy-5-methylhex-4-enoyl-CoA + NAD+ <=> 5-Methyl-3-oxo-4-hexenoyl-CoA + NADH + H+ (R08094, EC 1.1.1.35). Catalysed by 3-hydroxyacyl-CoA dehydrogenase / enoyl-CoA hydratase / 3-hydroxybutyryl-CoA epimerase: MRGA423_05390.
5-Methyl-3-oxo-4-hexenoyl-CoA <=> 3-Methylcrotonyl-CoA. 5-Methyl-3-oxo-4-hexenoyl-CoA + CoA <=> 3-Methylcrotonyl-CoA + Acetyl-CoA (R08095, EC 2.3.1.16). Catalysed by acetyl-CoA acyltransferase: MRGA423_22415, MRGA423_22475, MRGA423_17300.
O-Phospho-L-serine <=> 3-Phosphonooxypyruvate. O-Phospho-L-serine + 2-Oxoglutarate <=> 3-Phosphonooxypyruvate + L-Glutamate (R04173, EC 2.6.1.52). Catalysed by phosphoserine aminotransferase: MRGA423_05540.
2,3,4,5-Tetrahydrodipicolinate <=> (2S,4S)-4-Hydroxy-2,3,4,5-tetrahydrodipicolinate. 2,3,4,5-Tetrahydrodipicolinate + NAD+ + H2O <=> (2S,4S)-4-Hydroxy-2,3,4,5-tetrahydrodipicolinate + NADH + H+ (R04198, EC 1.17.1.8). Catalysed by 4-hydroxy-tetrahydrodipicolinate reductase: MRGA423_17195.
2,3,4,5-Tetrahydrodipicolinate <=> (2S,4S)-4-Hydroxy-2,3,4,5-tetrahydrodipicolinate. 2,3,4,5-Tetrahydrodipicolinate + NADP+ + H2O <=> (2S,4S)-4-Hydroxy-2,3,4,5-tetrahydrodipicolinate + NADPH + H+ (R04199, EC 1.17.1.8). Catalysed by 4-hydroxy-tetrahydrodipicolinate reductase: MRGA423_17195.
Protoanemonin <=> cis-Acetylacrylate. Protoanemonin + H2O <=> cis-Acetylacrylate (R05510, EC 3.1.1.45). Catalysed by carboxymethylenebutenolidase: MRGA423_12795, MRGA423_17155.
2,3,4,5-Tetrahydrodipicolinate <=> N-Succinyl-2-L-amino-6-oxoheptanedioate. Succinyl-CoA + 2,3,4,5-Tetrahydrodipicolinate + H2O <=> CoA + N-Succinyl-2-L-amino-6-oxoheptanedioate (R04365, EC 2.3.1.117). Catalysed by 2,3,4,5-tetrahydropyridine-2,6-dicarboxylate N-succinyltransferase: MRGA423_07495.
N-Succinyl-LL-2,6-diaminoheptanedioate <=> N-Succinyl-2-L-amino-6-oxoheptanedioate. N-Succinyl-LL-2,6-diaminoheptanedioate + 2-Oxoglutarate <=> N-Succinyl-2-L-amino-6-oxoheptanedioate + L-Glutamate (R04475, EC 2.6.1.17). Catalysed by acetylornithine/N-succinyldiaminopimelate aminotransferase: argD (MRGA423_10345).
cis-4-Carboxymethylenebut-2-en-4-olide <=> 2-Maleylacetate. cis-4-Carboxymethylenebut-2-en-4-olide + H2O <=> 2-Maleylacetate (R03893, EC 3.1.1.45). Catalysed by carboxymethylenebutenolidase: MRGA423_12795, MRGA423_17155.
1,2-Dichloroethane <=> 2-Chloroethanol. 1,2-Dichloroethane + H2O <=> 2-Chloroethanol + Hydrochloric acid (R05284, EC 3.8.1.5). Catalysed by haloalkane dehalogenase: MRGA423_11465, MRGA423_14255, MRGA423_16130.
Chloroacetaldehyde <=> Chloroacetic acid. Chloroacetaldehyde + NAD+ + H2O <=> Chloroacetic acid + NADH + H+ (R05286, EC 1.2.1.3). Catalysed by aldehyde dehydrogenase (NAD+): MRGA423_00945, MRGA423_04795.
trans-1,3-Dichloropropene <=> trans-3-Chloro-2-propene-1-ol. trans-1,3-Dichloropropene + H2O <=> trans-3-Chloro-2-propene-1-ol + Hydrochloric acid (R05367, EC 3.8.1.5). Catalysed by haloalkane dehalogenase: MRGA423_11465, MRGA423_14255, MRGA423_16130.
trans-3-Chloro-2-propene-1-ol <=> trans-3-Chloroallyl aldehyde. trans-3-Chloro-2-propene-1-ol + NAD+ <=> trans-3-Chloroallyl aldehyde + NADH + H+ (R05233, EC 1.1.1.1). Catalysed by alcohol dehydrogenase: MRGA423_09590; alcohol dehydrogenase, propanol-preferring: MRGA423_11625.
trans-3-Chloroallyl aldehyde <=> trans-3-Chloroacrylic acid. trans-3-Chloroallyl aldehyde + H2O <=> trans-3-Chloroacrylic acid + 2 H+ (R05237, EC 1.2.1.3). Catalysed by aldehyde dehydrogenase (NAD+): MRGA423_00945, MRGA423_04795.
cis-1,3-Dichloropropene <=> cis-3-Chloro-2-propene-1-ol. cis-1,3-Dichloropropene + H2O <=> cis-3-Chloro-2-propene-1-ol + Hydrochloric acid (R05368, EC 3.8.1.5). Catalysed by haloalkane dehalogenase: MRGA423_11465, MRGA423_14255, MRGA423_16130.
cis-3-Chloro-2-propene-1-ol <=> cis-3-Chloroallyl aldehyde. cis-3-Chloro-2-propene-1-ol + NAD+ <=> cis-3-Chloroallyl aldehyde + NADH + H+ (R05234, EC 1.1.1.1). Catalysed by alcohol dehydrogenase: MRGA423_09590; alcohol dehydrogenase, propanol-preferring: MRGA423_11625.
cis-3-Chloroallyl aldehyde <=> cis-3-Chloroacrylic acid. cis-3-Chloroallyl aldehyde + H2O <=> cis-3-Chloroacrylic acid + 2 H+ (R05238, EC 1.2.1.3). Catalysed by aldehyde dehydrogenase (NAD+): MRGA423_00945, MRGA423_04795.
1,3,4,6-Tetrachloro-1,4-cyclohexadiene <=> 2,4,5-Trichloro-2,5-cyclohexadiene-1-ol. 1,3,4,6-Tetrachloro-1,4-cyclohexadiene + H2O <=> 2,4,5-Trichloro-2,5-cyclohexadiene-1-ol + Hydrochloric acid (R05369, EC 3.8.1.5). Catalysed by haloalkane dehalogenase: MRGA423_11465, MRGA423_14255, MRGA423_16130.
2,4,5-Trichloro-2,5-cyclohexadiene-1-ol <=> 2,5-Dichloro-2,5-cyclohexadiene-1,4-diol. 2,4,5-Trichloro-2,5-cyclohexadiene-1-ol + H2O <=> 2,5-Dichloro-2,5-cyclohexadiene-1,4-diol + Hydrochloric acid (R05370, EC 3.8.1.5). Catalysed by haloalkane dehalogenase: MRGA423_11465, MRGA423_14255, MRGA423_16130.
Hydroxylaminobenzene <=> 2-Aminophenol. 2-Aminophenol <=> Hydroxylaminobenzene (R05383, EC 5.4.4.1). Catalysed by (hydroxyamino)benzene mutase: MRGA423_19180.
Benzoylacetyl-CoA <=> Benzoyl-CoA. Benzoylacetyl-CoA + CoA <=> Benzoyl-CoA + Acetyl-CoA (R05506, EC 2.3.1.16). Catalysed by acetyl-CoA acyltransferase: MRGA423_22415, MRGA423_22475, MRGA423_17300.
Phenylpropanoate <=> cis-3-(Carboxy-ethyl)-3,5-cyclo-hexadiene-1,2-diol. Phenylpropanoate + Oxygen + NADH + H+ <=> cis-3-(Carboxy-ethyl)-3,5-cyclo-hexadiene-1,2-diol + NAD+ (R06782, EC 1.14.12.19). Catalysed by 3-phenylpropionate/trans-cinnamate dioxygenase ferredoxin reductase component: MRGA423_11670.
cis-2-Chloro-4-carboxymethylenebut-2-en-1,4-olide <=> 2-Chloromaleylacetate. cis-2-Chloro-4-carboxymethylenebut-2-en-1,4-olide + H2O <=> 2-Chloromaleylacetate (R05511, EC 3.1.1.45). Catalysed by carboxymethylenebutenolidase: MRGA423_12795, MRGA423_17155.
trans-4-Carboxymethylenebut-2-en-4-olide <=> 2-Maleylacetate. trans-4-Carboxymethylenebut-2-en-4-olide + H2O <=> 2-Maleylacetate (R06838, EC 3.1.1.45). Catalysed by carboxymethylenebutenolidase: MRGA423_12795, MRGA423_17155.
(R)-Limonene <=> Limonene-1,2-epoxide. (R)-Limonene + NADH + Oxygen + H+ <=> Limonene-1,2-epoxide + NAD+ + H2O (R06398, EC 1.14.13.107). Catalysed by limonene 1,2-monooxygenase: MRGA423_22835.
Limonene-1,2-epoxide <=> Limonene-1,2-diol. Limonene-1,2-epoxide + H2O <=> Limonene-1,2-diol (R05784, EC 3.3.2.8). Catalysed by limonene-1,2-epoxide hydrolase: MRGA423_17015.
2,5-Dichloro-carboxymethylenebut-2-en-4-olide <=> 2,5-Dichloro-4-oxohex-2-enedioate. 2,5-Dichloro-carboxymethylenebut-2-en-4-olide + H2O <=> 2,5-Dichloro-4-oxohex-2-enedioate (R06835, EC 3.1.1.45). Catalysed by carboxymethylenebutenolidase: MRGA423_12795, MRGA423_17155.
1-Hydroxymethylnaphthalene <=> 1-Naphthaldehyde. 1-Hydroxymethylnaphthalene + NAD+ <=> 1-Naphthaldehyde + NADH + H+ (R06917, EC 1.1.1.1). Catalysed by alcohol dehydrogenase: MRGA423_09590; alcohol dehydrogenase, propanol-preferring: MRGA423_11625.
(2-Naphthyl)methanol <=> 2-Naphthaldehyde. (2-Naphthyl)methanol + NAD+ <=> 2-Naphthaldehyde + NADH + H+ (R06927, EC 1.1.1.1). Catalysed by alcohol dehydrogenase: MRGA423_09590; alcohol dehydrogenase, propanol-preferring: MRGA423_11625.
2-Phenylacetamide <=> Phenylacetic acid. 2-Phenylacetamide + H2O <=> Phenylacetic acid + Ammonia (R02540, EC 3.5.1.4). Catalysed by amidase: MRGA423_07885, MRGA423_17890, MRGA423_21265.
beta-1,2,3,4,5,6-Hexachlorocyclohexane <=> beta-2,3,4,5,6-Pentachlorocyclohexanol. beta-1,2,3,4,5,6-Hexachlorocyclohexane + H2O <=> beta-2,3,4,5,6-Pentachlorocyclohexanol + Hydrochloric acid (R07669, EC 3.8.1.5). Catalysed by haloalkane dehalogenase: MRGA423_11465, MRGA423_14255, MRGA423_16130.
beta-2,3,4,5,6-Pentachlorocyclohexanol <=> beta-2,3,5,6-Tetrachloro-1,4-cyclohexanediol. beta-2,3,4,5,6-Pentachlorocyclohexanol + H2O <=> beta-2,3,5,6-Tetrachloro-1,4-cyclohexanediol + Hydrochloric acid (R07670, EC 3.8.1.5). Catalysed by haloalkane dehalogenase: MRGA423_11465, MRGA423_14255, MRGA423_16130.
Thiobenzamide <=> Thiobenzamide S-oxide. Thiobenzamide + Oxygen + NADPH + H+ <=> Thiobenzamide S-oxide + NADP+ + H2O (R07836, EC 1.14.13.-). Catalysed by monooxygenase: MRGA423_19215.
Thiobenzamide S-oxide <=> Thiobenzamide S,S-dioxide. Thiobenzamide S-oxide + NADPH + H+ + Oxygen <=> Thiobenzamide S,S-dioxide + NADP+ + H2O (R07837, EC 1.14.13.-). Catalysed by monooxygenase: MRGA423_19215.
Benzamide <=> Benzoate. Benzamide + H2O <=> Benzoate + Ammonia (R05590, EC 3.5.1.4). Catalysed by amidase: MRGA423_07885, MRGA423_17890, MRGA423_21265.
2,4-Diamino-6-nitrotoluene <=> 4-Acetamido-2-amino-6-nitrotoluene. 2,4-Diamino-6-nitrotoluene + Acetyl-CoA <=> 4-Acetamido-2-amino-6-nitrotoluene + CoA (R08036, EC 2.3.1.5). Catalysed by arylamine N-acetyltransferase: MRGA423_22535.
5-Fluoromuconolactone <=> 2-Maleylacetate. 5-Fluoromuconolactone + H2O <=> 2-Maleylacetate + Hydrofluoric acid (R08120, EC 3.1.1.45). Catalysed by carboxymethylenebutenolidase: MRGA423_12795, MRGA423_17155.
4-Fluoromuconolactone <=> 2-Maleylacetate. 4-Fluoromuconolactone + H2O <=> 2-Maleylacetate + Hydrofluoric acid (R08121, EC 3.1.1.45). Catalysed by carboxymethylenebutenolidase: MRGA423_12795, MRGA423_17155.
2,3,5-Trichlorodienelactone <=> 2,3,5-Trichloromaleylacetate. 2,3,5-Trichlorodienelactone + H2O <=> 2,3,5-Trichloromaleylacetate (R09136, EC 3.1.1.45). Catalysed by carboxymethylenebutenolidase: MRGA423_12795, MRGA423_17155.
3-Chloro-2-methyldienelactone <=> 3-Chloro-2-methylmaleylacetate. 3-Chloro-2-methyldienelactone + H2O <=> 3-Chloro-2-methylmaleylacetate (R09220, EC 3.1.1.45). Catalysed by carboxymethylenebutenolidase: MRGA423_12795, MRGA423_17155.
2-Chloro-5-methyl-cis-dienelactone <=> 2-Chloro-5-methylmaleylacetate. 2-Chloro-5-methyl-cis-dienelactone + H2O <=> 2-Chloro-5-methylmaleylacetate (R09222, EC 3.1.1.45). Catalysed by carboxymethylenebutenolidase: MRGA423_12795, MRGA423_17155.
(S)-Limonene <=> (4S)-Limonene-1,2-epoxide. (S)-Limonene + NADH + H+ + Oxygen <=> (4S)-Limonene-1,2-epoxide + NAD+ + H2O (R09385, EC 1.14.13.107). Catalysed by limonene 1,2-monooxygenase: MRGA423_22835.
(4S)-Limonene-1,2-epoxide <=> (1R,2R,4S)-Limonene-1,2-diol. (4S)-Limonene-1,2-epoxide + H2O <=> (1R,2R,4S)-Limonene-1,2-diol (R09387, EC 3.3.2.8). Catalysed by limonene-1,2-epoxide hydrolase: MRGA423_17015.
(S)-Limonene <=> (4S)-Limonene-1,2-epoxide. (S)-Limonene + NADPH + Oxygen + H+ <=> (4S)-Limonene-1,2-epoxide + NADP+ + H2O (R09389, EC 1.14.13.107). Catalysed by limonene 1,2-monooxygenase: MRGA423_22835.
(R)-Limonene <=> Limonene-1,2-epoxide. (R)-Limonene + NADPH + Oxygen + H+ <=> Limonene-1,2-epoxide + NADP+ + H2O (R09393, EC 1.14.13.107). Catalysed by limonene 1,2-monooxygenase: MRGA423_22835.
Cholesterol <=> Cholest-4-en-3-one. Cholesterol + NAD+ <=> Cholest-4-en-3-one + NADH + H+ (R09920, EC 1.1.1.145, 5.3.3.1). Catalysed by 3beta-hydroxy-Delta5-steroid dehydrogenase / steroid Delta-isomerase: MRGA423_06915.
5alpha-Androstane-3,17-dione <=> Androstenedione. 5alpha-Androstane-3,17-dione + Acceptor <=> Androstenedione + Reduced acceptor (R01834, EC 1.3.99.5). Catalysed by 3-oxo-5alpha-steroid 4-dehydrogenase: MRGA423_11360.
5-Androstene-3,17-dione <=> Androstenedione (R09955, EC 5.3.3.1). Catalysed by steroid Delta-isomerase: MRGA423_04755.
3,24-Dioxocholest-4-en-26-oyl-CoA <=> 3-Oxochol-4-en-24-oyl-CoA. 3,24-Dioxocholest-4-en-26-oyl-CoA + CoA <=> 3-Oxochol-4-en-24-oyl-CoA + Propanoyl-CoA (R13467, EC 2.3.1.16). Catalysed by acetyl-CoA acyltransferase: MRGA423_22415, MRGA423_22475, MRGA423_17300.
3-Oxochol-4-en-24-oyl-CoA <=> 3-Oxochol-4,22-dien-24-oyl-CoA. 3-Oxochol-4-en-24-oyl-CoA + Acceptor <=> 3-Oxochol-4,22-dien-24-oyl-CoA + Reduced acceptor (R13468, EC 1.3.99.-). Catalysed by 3-oxochol-4-en-24-oyl-CoA dehydrogenase: MRGA423_22580.
3,22-Dioxochol-4-en-24-oyl-CoA <=> 3-Oxopregnene-20-carboxyl-CoA. 3,22-Dioxochol-4-en-24-oyl-CoA + CoA <=> 3-Oxopregnene-20-carboxyl-CoA + Acetyl-CoA (R13471, EC 2.3.1.16). Catalysed by acetyl-CoA acyltransferase: MRGA423_22415, MRGA423_22475, MRGA423_17300.
3-Oxo-4,17-pregnadiene-20-carboxyl-CoA <=> 17-Hydroxy-3-oxo-4-pregnene-20-carboxyl-CoA. 3-Oxo-4,17-pregnadiene-20-carboxyl-CoA + H2O <=> 17-Hydroxy-3-oxo-4-pregnene-20-carboxyl-CoA (R13473, EC 4.2.1.-). Catalysed by 3-oxo-4,17-pregnadiene-20-carboxyl-CoA hydratase beta subunit: MRGA423_22380.
(2E)-3-[(3aS,4S,5R,7aS)-5-Hydroxy-7a-methyl-1-oxooctahydro-1H-inden-4-yl]prop-2-enoyl-CoA <=> 3-[(3aS,4S,5R,7aS)-5-Hydroxy-7a-methyl-1-oxooctahydro-1H-inden-4-yl]-3-hydroxypropanoyl-CoA. (2E)-3-[(3aS,4S,5R,7aS)-5-Hydroxy-7a-methyl-1-oxooctahydro-1H-inden-4-yl]prop-2-enoyl-CoA + H2O <=> 3-[(3aS,4S,5R,7aS)-5-Hydroxy-7a-methyl-1-oxooctahydro-1H-inden-4-yl]-3-hydroxypropanoyl-CoA (R13477, EC 4.2.1.-). Catalysed by enoyl-CoA hydratase: MRGA423_00850.
3-[(3aS,4S,5R,7aS)-5-Hydroxy-7a-methyl-1-oxooctahydro-1H-inden-4-yl]-3-oxopropanoyl-CoA <=> (3aS,4S,5R,7aS)-5-Hydroxy-7a-methyl-1-oxooctahydro-1H-indene-4-carboxyl-CoA + Acetyl-CoA. 3-[(3aS,4S,5R,7aS)-5-Hydroxy-7a-methyl-1-oxooctahydro-1H-inden-4-yl]-3-oxopropanoyl-CoA + CoA <=> (3aS,4S,5R,7aS)-5-Hydroxy-7a-methyl-1-oxooctahydro-1H-indene-4-carboxyl-CoA + Acetyl-CoA (R13479, EC 2.3.1.16). Catalysed by acetyl-CoA acyltransferase: MRGA423_22415, MRGA423_22475, MRGA423_17300.
9-Carboxy-6-methyl-3,7-dioxononanoyl-CoA <=> 7-Carboxy-4-methyl-5-oxoheptanoyl-CoA. 9-Carboxy-6-methyl-3,7-dioxononanoyl-CoA + CoA <=> 7-Carboxy-4-methyl-5-oxoheptanoyl-CoA + Acetyl-CoA (R13483, EC 2.3.1.16). Catalysed by acetyl-CoA acyltransferase: MRGA423_22415, MRGA423_22475, MRGA423_17300.

Other genes on the map:
MRGA423_05360: fatty-acid-CoA racemase [K01796; EC 5.1.99.4]
MRGA423_07135: alpha-methylacyl-CoA racemase [K01796; EC 5.1.99.4]

Modules complete in this genome:
Pentose phosphate pathway, oxidative phase, glucose-6P => ribulose-5P (M00006)
Phosphate acetyltransferase-acetate kinase pathway, acetyl-CoA => acetate (M00579)

Related pathways:
Glycolysis / Gluconeogenesis; Citrate cycle (TCA cycle); Pentose phosphate pathway; Fructose and mannose metabolism; Ascorbate and aldarate metabolism; Purine metabolism; Glycine, serine and threonine metabolism; Lysine biosynthesis; Lysine degradation; Tyrosine metabolism; Phenylalanine metabolism; Chlorocyclohexane and chlorobenzene degradation; Benzoate degradation; Fluorobenzoate degradation; Inositol phosphate metabolism; Pyruvate metabolism; Dioxin degradation; Xylene degradation; Toluene degradation; Chloroalkane and chloroalkene degradation; Naphthalene degradation; Aminobenzoate degradation; Glyoxylate and dicarboxylate metabolism; Styrene degradation; Methane metabolism; Carbon fixation by Calvin cycle; Other carbon fixation pathways; Vitamin B6 metabolism; Nicotinate and nicotinamide metabolism; Limonene degradation; Pinene, camphor and geraniol degradation; Nitrogen metabolism; Sulfur metabolism; Caprolactam degradation; Steroid degradation
